2702.343 (emmamglass/bacterialvaginosis_interactions): Reactions with no subsystem
Organism: Gardnerella vaginalis
92 reactions and 48 genes.
Identifiers like abq:ABAZ39_06030 are KEGG genes, often of other species, which seem to stand in for this genome's matching genes.

- Adenylylselenate + ATP <=> 3'-Phosphoadenylylselenate + ADP + H+ in the cytosol. ATP:adenylylsulfate 3'-phosphotransferase (EC 2.7.1.25), encoded by abq:ABAZ39_06030 or gak:X907_0578 or rpe:RPE_1761 or azt:TSH58p_03810 or pmob:HG718_01310.
- NADPH + 3'-Phosphoadenylylselenate <=> NADP + Adenosine 3-5-bisphosphate + H+ + Selenite in the cytosol. rxn11637, no gene assigned.
- Adenosine 3-5-bisphosphate + H2O => Phosphate + AMP in the cytosol. 3'(2'),5'-BISPHOSPHATE-NUCLEOTIDASE-RXN (EC 3.1.3.7), encoded by gvg:HMPREF0421_20492 or dal:Dalk_2742 or kst:KSMBR1_2007.
- 3 H2O + 3 NADPH + Selenide <=> 3 NADP + 10 H+ + Selenite in the cytosol. Hydrogen selenide:NADP+ oxidoreductase (EC 1.8.1.2), no gene assigned.
- 3 H2O + Selenide + 6 Oxidizedferredoxin <=> 7 H+ + Selenite + 6 Reducedferredoxin in the cytosol. Hydrogen-sulfide:ferredoxin oxidoreductase (EC 1.8.7.1), no gene assigned.
- Selenomethionine + H2O + ATP <=> Se-Adenosylselenomethionine + Phosphate + PPi + H+ in the cytosol. Atp:L-Selenomethione S-Adenosyltransferase (EC 2.5.1.6), encoded by geq:CG018_04705 or gvh:HMPREF9231_0802.
- Monocarboxylic acid amide + H2O <=> Carboxylic acid + NH3 in the cytosol. Monocarboxylic acid amide amidohydrolase (EC 3.5.1.4), encoded by vei:Veis_0353 or lagg:B0E33_10030.
- N-Acetylmuramoyl-Ala + H2O <=> N-Acetyl-D-muramoate + L-Alanine in the cytosol. N-Acetylmuramoyl-Ala amidohydrolase (EC 3.5.1.28), encoded by aft:BBF96_05200 or lagl:BEN83_03485 or cth:Cthe_0605 or aur:HMPREF9243_1865.
- L-ala-L-gln + H2O <=> L-Alanine + L-Glutamine in the cytosol. aminopeptidase (ala-gln), no gene assigned.
- L-met-L-ala + H2O <=> L-Alanine + L-Methionine in the cytosol. aminopeptidase (met-ala), no gene assigned.
- L-ala-L-his + H2O <=> L-Histidine + L-Alanine in the cytosol. aminopeptidase (ala-his), no gene assigned.
- 0.5 L-Alanine + 0.25 L-Arginine + 0.5 L-Asparagine + 0.5 L-Aspartate + 0.05 L-Cysteine + 0.25 L-Glutamine + 0.5 L-Glutamate + 0.5 Glycine + 0.05 L-Histidine + 0.5 L-Isoleucine + 0.5 L-Leucine + 0.5 L-Lysine + 0.25 L-Methionine + 0.5 L-Phenylalanine + 0.25 L-Proline + 0.5 L-Serine + 0.5 L-Threonine + 0.05 L-Tryptophan + 0.25 L-Tyrosine + 0.5 L-Valine + H2O + 20 ATP => Protein biosynthesis + 20 ADP + 20 Phosphate in the cytosol. Protein biosynthesis, no gene assigned.
- 0.4 Protein biosynthesis + 0.15 RNA transcription + 0.05 DNA replication + 0.05 Lipid + 0.2 Cell Wall polymer + 0.2 Cofactor Pool + 20 H2O + 20 ATP => Biomass + 20 ADP + 20 Phosphate in the cytosol. Biomass Reaction, no gene assigned.
- L-ala-L-leu + H2O <=> L-Alanine + L-Leucine in the cytosol. aminopeptidase (ala-leu), no gene assigned.
- L-Glutamine + Chorismate => ABEE + Pyruvate + L-Glutamate + H+ in the cytosol. para-aminobenzoate synthetase component II, no gene assigned.
- 2-Hydroxyethyl-ThPP + Pyruvate <=> (2S)-2-hydroxy-2-methyl-3-oxobutanoate + TPP in the cytosol. (S)-2-Acetolactate pyruvate-lyase (carboxylating) (EC 2.2.1.6), encoded by gvg:HMPREF0421_20896.
- 2-Oxobutyrate + 2-Hydroxyethyl-ThPP <=> 2-Aceto-2-hydroxybutanoate + TPP in the cytosol. (S)-2-Aceto-2-hydroxybutanoate pyruvate-lyase (carboxylating) (EC 2.2.1.6), encoded by gvg:HMPREF0421_20896.
- Pyruvate + 2-Hydroxyethyl-ThPP <=> TPP + ALCTT in the cytosol. 2-Acetolactate pyruvate-lyase (carboxylating) (EC 2.2.1.6), encoded by gvg:HMPREF0421_20896.
- H2O + 1.5 O2 + Phosphate + Pyruvate + H+ <=> CO2 + 2 H2O2 + Acetylphosphate in the cytosol. Pyruvate Oxidase (2), no gene assigned.
- 0.005 Ca2+ + 0.005 BIOT + 0.005 PAN + 0.005 Pyridoxol + 0.005 Folate + 0.005 Nicotinamide + 0.005 ABEE + 0.005 Riboflavin + 0.005 Thiamin + 0.005 Co2+ + 0.005 Mn2+ + 0.005 Mg + 0.005 Na+ + 0.005 Fe2+ + 0.005 K+ + 0.005 Cl- + 0.005 Acetyl-CoA + 0.0005 CoA + 0.0005 FAD + 0.005 NAD + 0.005 NADH + 0.005 NADP + 0.005 NADPH + 0.005 ATP + 0.005 ADP + 0.5 Phosphate + 0.005 PPi + 0.005 GTP + 0.005 GDP => Cofactor Pool in the cytosol. Cofactor Pool, no gene assigned.
- 2 GTP <=> cdiGMP + 2 PPi + 2 H+ in the cytosol. Pled (EC 2.7.7.65), encoded by mbu:Mbur_1899 or bmx:BMS_2753 or bsed:DN745_08300 or gba:J421_2715 or cap:CLDAP_13880 or pcay:FRD00_28285.
- Cyanoglycoside + H2O <=> Cyanohydrin + D-Glucose in the cytosol. Cyanoglycoside glucohydrolase (EC 3.2.1.21), encoded by noa:BKM31_32915.
- D-Glucose + Galactose => LACT + H2O in the cytosol. B-Galactosidase (EC 3.2.1.108, 3.2.1.23), encoded by alus:STSP2_02529 or lrs:PX52LOC_03356 or gvh:HMPREF9231_1385.
- H2O + Melibiose <=> Galactose + ALPHA-D-GLUCOSE in the cytosol. Melibiose Galactohydrolase (Glc-A), encoded by bcor:BCOR_0138.
- 14 Farnesylfarnesylgeraniol + 37 1-4-Dihydroxy-2-naphthoate <=> 47 2dmmq7 + 27 CO2 + 14 PPi + 135 H+ in the cytosol. R05617_c, encoded by gvh:HMPREF9231_0993.
- Base Q + tRNA guanine <=> tRNA queuine + Guanine in the cytosol. tRNA-guanine:queuine tRNA-ribosyltransferase (EC 2.4.2.29), encoded by gvh:HMPREF9231_0066.
- dTDPglucose <=> dTDP-galactose in the cytosol. dTDPglucose 4-epimerase (EC 5.1.3.2), encoded by con:TQ29_09885 or gvg:HMPREF0421_21174.
- tRNA with a 3' cytidine + CTP <=> tRNA with a 3' CC + PPi + H+ in the cytosol. CTP:tRNA cytidylyltransferase (EC 2.7.7.72), encoded by chu:CHU_2535.
- tRNA with a 3' CC + ATP <=> tRNA with a 3' CCA end + PPi + H+ in the cytosol. ATP:tRNA adenylyltransferase (EC 2.7.7.72), encoded by chu:CHU_2535.
- Starch <=> Dextrin in the cytosol. Alpha-Amylase, Amy3, Putative / 1,4-Alpha-D-Glucan Glucanohydrolase, Putative (EC 3.2.1.1), encoded by gvh:HMPREF9231_1307 or gvg:HMPREF0421_20579.
- H2S2O3 + trdrd + O-Acetyl-L-serine <=> Acetate + Sulfite + L-Cysteine + trdox + H+ in the cytosol. O3-Acetyl-L-serine acetate-lyase (adding hydrogen sulfide) (EC 2.5.1.47, 2.5.1.49), encoded by gvh:HMPREF9231_0553 or pfla:Pflav_073950.
- APS + trdrd <=> AMP + H+ + Sulfite + trdox in the cytosol. Amp,Sulfite:Thioredoxin-Disulfide Oxidoreductase(Adenosine-5'-Phosphosulfate-Forming) (EC 1.8.4.10), no gene assigned.
- 3 H2O + NADP + H2S <=> NADPH + 5 H+ + Sulfite in the cytosol. Hydrogen Sulfide Nadp Oxidoreductase, no gene assigned.
- Dethiobiotin + L-Cysteine => L-Alanine + 2 H+ + BIOT in the cytosol. biotin synthase (ala-L producing), no gene assigned.
- H2O + NAD + UDP-glucose => UDPglucuronate + NADH + 4 H+ in the cytosol. Udp Glucose Nad 6 Oxidoreductase, encoded by sst:SSUST3_0748.
- Se-Adenosylselenohomocysteine + H2O <=> Selenohomocysteine + Adenosine in the cytosol. Se-Adenosylselenohomocysteine hydrolase (EC 3.3.1.1), encoded by gvg:HMPREF0421_20382.
- 2-Dehydro-D-galactonate + NADP <=> 2,5-diketo-D-gluconate + NADPH + H+ in the cytosol. 2-dehydro-L-idonate:NADP+ 5-oxidoreductase (EC 1.1.1.274), encoded by gvg:HMPREF0421_20375.
- UDP-L-arabinofuranose <=> UDP-L-arabinose in the cytosol. Os03g0599800 protein (EC 5.4.99.30), encoded by gvg:HMPREF0421_20414 or lacy:A4V08_23345.
- 1,2-Diacyl-3-O-(alpha-D-glucopyranosyl)-sn-glycerol + UDP-glucose <=> Glcalpha1->2Glcalpha1->3acyl2Gro + UDP in the cytosol. Udp-Glucose:1,2-Diacyl-3-O-(Alpha-D-Glucopyranosyl)-Sn-Glycerol (1->2) Glucosyltransferase (EC 2.4.1.208), encoded by fma:FMG_0874.
- ATP + H2CO3 + Holo-[carboxylase] <=> Carboxybiotin-carboxyl-carrier protein + ADP + Phosphate + H+ in the cytosol. biotin carboxylase (EC 6.3.4.14), encoded by gvg:HMPREF0421_21230.
- NADP + 6-O-phosphonato-alpha-D-glucopyranose <=> NADPH + H+ + 6-phospho-D-glucono-1-5-lactone in the cytosol. Glucose 6-Phosphate Dehydrogenase (G6P-A) (EC 1.1.1.49), encoded by gvg:HMPREF0421_21326.
- ATP + D-Fructose <=> ADP + H+ + D-fructose-6-phosphate in the cytosol. Fructokinase (EC 2.7.1.1, 2.7.1.4), encoded by gvh:HMPREF9231_0350.
- Glycodeoxycholate + H2O <=> Deoxycholate + Glycine in the cytosol. Glycodeoxycholate amidohydrolase (EC 3.5.1.24), encoded by metg:HT051_02635.
- Taurodeoxycholate + H2O <=> Taurine + Deoxycholate in the cytosol. Taurodeoxycholate amidohydrolase (EC 3.5.1.24), encoded by metg:HT051_02635.
- ATP + N-Acetyl-beta-D-glucosamine <=> 2-acetamido-2-deoxy-1-O-phosphonato-alpha-D-glucopyranose + ADP + H+ in the cytosol. ATP:N-acetyl-D-glucosamine 1-phosphotransferase (EC 2.7.1.162), encoded by mro:MROS_1678.
- 1,2-Diacyl-sn-glycerol dihexadecanoyl + ATP <=> 1,2-dihexadecanoyl-sn-glycerol 3-phosphate + ADP in the cytosol. diacylglycerol kinase (n-C16:0) (EC 2.7.1.107), no gene assigned.
- H2O + 1,2-dihexadecanoyl-sn-glycerol 3-phosphate <=> 2-hexadecanoyl-sn-glycerol 3-phosphate + H+ + Palmitate in the cytosol. Phospholipase A1 (phosphatidate, n-C16:0) (periplasm) (EC 3.1.1.32), no gene assigned.
- H2O + 2-hexadecanoyl-sn-glycerol 3-phosphate <=> 2 H+ + Glycerol-3-phosphate + Palmitate in the cytosol. Lysophospholipase L2 (2-acylglycerophosphotidate, n-C16:0) (EC 3.1.1.5), no gene assigned.
- CDP-1,2-ditetradecanoylglycerol + Glycerol-3-phosphate <=> CMP + Phosphatidylglycerophosphate ditetradecanoyl in the cytosol. Phosphatidylglycerol synthase (n-C14:0) (EC 2.7.8.5), no gene assigned.
- 0.005 Phosphatidylglycerophosphate ditetradecanoyl + 0.005 Phosphatidylglycerophosphate dihexadecanoyl + 0.005 Diglucosyl-1,2 dimyristoylglycerol + 0.005 Monoglucosyl-1,2 dimyristoylglycerol + 0.005 Phosphatidylglycerol dioctadecanoyl + 0.005 Diglucosyl-1,2 dipalmitoylglycerol + 0.005 Monoglucosyl-1,2 dipalmitoylglycerol => Lipid in the cytosol. Lipid composition, no gene assigned.
- CDP-1,2-dihexadecanoylglycerol + Glycerol-3-phosphate <=> CMP + Phosphatidylglycerophosphate dihexadecanoyl in the cytosol. Phosphatidylglycerol synthase (n-C16:0) (EC 2.7.8.5), no gene assigned.
- Glycerol-3-phosphate + Myristoyl-ACP <=> ACP + 1-tetradecanoyl-sn-glycerol 3-phosphate in the cytosol. glycerol-3-phosphate acyltransferase (C14:0) (EC 2.3.1.15), no gene assigned.
- 1-tetradecanoyl-sn-glycerol 3-phosphate + H+ + Myristoyl-ACP <=> 1,2-ditetradecanoyl-sn-glycerol 3-phosphate + ACP in the cytosol. 1-tetradecanoyl-sn-glycerol 3-phosphate O-acyltransferase (n-C14:0) (EC 2.3.1.51), no gene assigned.
- 1,2-Diacyl-sn-glycerol ditetradecanoyl + ATP <=> 1,2-ditetradecanoyl-sn-glycerol 3-phosphate + ADP in the cytosol. diacylglycerol kinase (n-C14:0) (EC 2.7.1.107), no gene assigned.
- CDP-1,2-ditetradecanoylglycerol + H2O <=> CMP + H+ + 1,2-ditetradecanoyl-sn-glycerol 3-phosphate in the cytosol. CDP-Diacylglycerol pyrophostatase (n-C14:0) (EC 3.6.1.26), no gene assigned.
- CDP-1,2-dihexadecanoylglycerol + H2O <=> CMP + H+ + 1,2-dihexadecanoyl-sn-glycerol 3-phosphate in the cytosol. CDP-Diacylglycerol pyrophostatase (n-C16:0) (EC 3.6.1.26), no gene assigned.
- UDP-glucose + 1,2-Diacyl-sn-glycerol dihexadecanoyl <=> Monoglucosyl-1,2 dipalmitoylglycerol + UDP in the cytosol. palmitoyl-UDP-glucosyltransferase (monoglucosyl), no gene assigned.
- UDP-glucose + Monoglucosyl-1,2 dipalmitoylglycerol <=> Diglucosyl-1,2 dipalmitoylglycerol + UDP in the cytosol. palmitoyl-UDP-glucosyltransferase (diglucosyl), no gene assigned.
- Ornithine + p-hydroxyphenylpyruvate <=> L-Tyrosine + L-Glutamate5-semialdehyde in the cytosol. Ornithine Ketoacid Aminotransferase (EC 2.6.1.13), no gene assigned.
- 3 Quinolinate + H+ + 5 PRPP => 6 PPi + 13 CO + 3 Nicotinate ribonucleotide in the cytosol. Nicotinate Nucleotide Pyrophosphate Phosphoribosyltransferase Carboxylating, no gene assigned.
- ProtoporphyrinogenIX <=> 6 H+ + Protoporphyrin in the cytosol. protoporphyrinogen oxidase anaerobic, no gene assigned.
- 3 O2 + 6 H+ + ProtoporphyrinogenIX <=> 6 H2O + Protoporphyrin in the cytosol. Protoporphyrinogen oxidase (EC 1.3.3.4), no gene assigned.
- 0.5 CTP + 0.5 UTP + 2 ATP + 0.5 GTP + H2O => RNA transcription + 2 ADP + 2 Phosphate + PPi in the cytosol. RNA transcription, no gene assigned.
- H2O + CoA => Adenosine 3-5-bisphosphate + 2 H+ + Phosphopantetheine in the cytosol. AcylCarrierProteinSynthase, no gene assigned.
- 7 Isopentenyldiphosphate + Farnesyldiphosphate <=> (E,E,E,E,E,E,E,Z,Z) Decaprenyl diphosphate + 7 PPi + 7 H+ in the cytosol. Decaprenyl diphosphate synthase, no gene assigned.
- (E,E,E,E,E,E,E,Z,Z) Decaprenyl diphosphate + Isopentenyldiphosphate <=> PPi + H+ + Bactoprenyl diphosphate in the cytosol. undecaprenyl-diphosphate synthase, no gene assigned.
- Fructoselysine 6-phosphate + H2O <=> L-Lysine + D-glucose-6-phosphate in the cytosol. rxn11511 (EC 3.5.-.-), no gene assigned.
- L-Prolinylglycine + H2O => Glycine + 2 H+ + L-Proline in the cytosol. aminopeptidase (pro-gly) (EC 3.4.11.2), no gene assigned.
- Phosphatidylglycerol dioctadecanoyl + H2O <=> 2-Acyl-sn-glycero-3-phosphoglycerol octadecanoyl + H+ + ocdca in the cytosol. Phospholipase A1 (phosphatidylglycerol, n-C18:0) (periplasm) (EC 3.1.1.32), no gene assigned.
- H2O + 2-Acyl-sn-glycero-3-phosphoglycerol octadecanoyl <=> H+ + ocdca + Glycerophosphoglycerol in the cytosol. Lysophospholipase L2 (2-acylglycerophosphoglycerol, n-C18:0) (EC 3.1.1.5), no gene assigned.
- L-alanine-D-glutamate-meso-2,6-diaminoheptanedioate-D-alanine + ATP + UDP-MurNAc <=> UDP-N-acetylmuramoyl-L-alanyl-D-gamma-glutamyl-meso-2,6-diaminopimelate-D-alanine + ADP + Phosphate + H+ in the cytosol. UDP-N-acetylmuramate:L-alanyl-gamma-D-glutamyl-meso-diaminopimelate-D-alanine ligase, no gene assigned.
- UDP-N-acetylmuramoyl-L-alanyl-D-gamma-glutamyl-meso-2,6-diaminopimelate-D-alanine + H2O <=> D-Alanine + UDP-N-acetylmuramoyl-L-alanyl-D-gamma-glutamyl-meso-2-6-diaminopimelate in the cytosol. UDP-N-acetylmuramoyl-L-alanyl-D-gamma-glutamyl-meso-2,6-diaminopimelate-D-alanine L,D-carboxypeptidase, no gene assigned.
- Tetradecenoyl-CoA + 6 H2O + 6 NAD + 5 O2 + 6 CoA <=> 6 NADH + 7 Acetyl-CoA + 5 H2O2 + 7 H+ in the cytosol. Fatty acid oxidation (double bond on odd num. carbon), peroxisomal, no gene assigned.
- Lignoceroyl-CoA + 3 H2O + 3 NAD + 3 O2 + 3 CoA <=> 3 NADH + 3 Acetyl-CoA + 3 H2O2 + 3 H+ + strcoa in the cytosol. fatty acid oxidation (tetradecansoyl-CoA), peroxisomal, no gene assigned.
- NADH-P-OR-NOP + 2 O2 + 2 NO <=> 2 Nitrate + NAD(P)+ + H+ in the cytosol. Nitric Oxide,Nad(P)H:Oxygen Oxidoreductase (EC 1.14.12.17), no gene assigned.
- CDPglycerol + N-Acetyl-beta-D-mannosaminyl-1,4-N-acetyl-D- glucosaminyldiphosphoundecaprenol => Teichoic acid + CMP in the cytosol. Teichoic acid biosynthesis, no gene assigned.
- 1.5 generic peptidoglycan (mass) + 0.05 Teichoic acid => Cell Wall polymer in the cytosol. Gram positive cell wall biosynthesis, no gene assigned.
- Isopentenyldiphosphate + Farnesylfarnesylgeraniol => Solanesyl diphosphate + PPi + H+ in the cytosol. (E)-Octaprenyl-Diphosphate:Isopentenyl-Diphosphate Octaprenyltranstransferase (EC 2.5.1.-, 2.5.1.84, 2.5.1.85), no gene assigned.
- Solanesyl diphosphate + Isopentenyldiphosphate => (2E,6E,10E,14E,18E,22E,26E,30E,34E)-3,7,11,15,19,23,27,31,35,39-decamethyltetraconta-2,6,10,14,18,22,26,30,34,38-decaen-1-yl diphosphate + PPi + H+ in the cytosol. OPPSYN-RXN (EC 2.5.1.-), no gene assigned.
- Isopentenyldiphosphate + (2E,6E,10E,14E,18E,22E,26E,30E,34E)-3,7,11,15,19,23,27,31,35,39-decamethyltetraconta-2,6,10,14,18,22,26,30,34,38-decaen-1-yl diphosphate => PPi + H+ + Bactoprenyl diphosphate in the cytosol. undecaprenyl-diphosphate synthase, no gene assigned.
- CTP + Sedoheptulose7-phosphate <=> H+ + CDP + Sedoheptulose 1,7-bisphosphate in the cytosol. CTP:Sedoheptulose 7-phosphate 1-phosphotransferase (EC 2.7.1.11), no gene assigned.
- UTP + Sedoheptulose7-phosphate <=> UDP + H+ + Sedoheptulose 1,7-bisphosphate in the cytosol. UTP:Sedoheptulose 7-phosphate 1-phosphotransferase (EC 2.7.1.11), no gene assigned.
- ADP + GTP + H+ <=> H2O + Phosphate + AppppA in the cytosol. 5',5'''-P-1,P-4-tetraphosphate phosphorylase, no gene assigned.
- 3 Na+ [extracellular] + H2O [extracellular] + ATP [cytosol] + 2 K+ [extracellular] <=> 2 K+ [cytosol] + 3 Na+ [cytosol] + ADP [cytosol] + Phosphate [cytosol] + H+ [cytosol]. Sodium Pump (EC 3.6.3.9, 7.2.2.l), no gene assigned.
- Undecaprenyl-diphospho-N-acetylmuramoyl-(N-acetylglucosamine)-L-alanyl-gamma-D-glutamyl-L-lysyl-D-alanyl-D-alanine + Undecaprenyl-diphospho-N-acetylmuramoyl--N-acetylglucosamine-L-ala-D-glu-meso-2-6-diaminopimeloyl-D-ala-D-ala + 4 ATP + H2O => generic peptidoglycan (mass) + Bactoprenyl diphosphate + 0.5 D-Alanine + 4 ADP + 4 Phosphate in the cytosol. Peptidoglycan synthesis, no gene assigned.
- ATP + CoA + tetracosanoate => Lignoceroyl-CoA + PPi + AMP + H+ in the cytosol. fatty-acid--CoA ligase (n-C24:0), peroxisomal, no gene assigned.
- ATP + NH3 + L-Aspartate => L-Asparagine + ADP + Phosphate + H+ in the cytosol. L-Aspartate:ammonia ligase (ADP-forming) (EC 6.3.1.4), no gene assigned.
- UDP-glucose + 1,2-Diacyl-sn-glycerol ditetradecanoyl <=> UDP + Monoglucosyl-1,2 dimyristoylglycerol in the cytosol. myristoyl-UDP-glucosyltransferase (monoglucosyl), no gene assigned.
- UDP-glucose + Monoglucosyl-1,2 dimyristoylglycerol <=> UDP + Diglucosyl-1,2 dimyristoylglycerol in the cytosol. myristoyl-UDP-glucosyltransferase (diglucosyl), no gene assigned.
- dATP + 0.5 dCTP + TTP + 0.5 dGTP + 4 ATP + H2O => DNA replication + 4 ADP + 4 Phosphate + PPi in the cytosol. DNA replication, no gene assigned.
- 2 Oxidized-ferredoxins + NAD + 2 Formate <=> 2 Reduced-ferredoxins + NADH + 2 CO2 + H+ in the cytosol. rxn41785_c (EC 1.17.1.11), no gene assigned.
- 40 H2O + 40 ATP + N2 + 12 Reduced-ferredoxins <=> 40 ADP + 40 Phosphate + 2 NH3 + 26 H+ + 3 H2 + 12 Oxidized-ferredoxins in the cytosol. rxn41598_c (EC 1.18.6.2), no gene assigned.